SRR9220772.asm1 (Gibbons-Lab/2021_microbiome_course_data): Murein Recycling
Organism: an organism or community that the file does not name
10 reactions and 9 genes.
The model file names no subsystems; reactions are grouped by the subsystem or pathway that their identifiers have in BiGG, VMH, KEGG or MetaCyc, so a group may be only a fragment of its pathway.

1. Tetrapeptide (LalaDgluMdapDala) transport via ABC system (periplasm)
   L-alanine-D-glutamate-meso-2,6-diaminoheptanedioate-D-alanine [periplasm] + ATP [cytosol] + H2O [cytosol] => L-alanine-D-glutamate-meso-2,6-diaminoheptanedioate-D-alanine [cytosol] + ADP [cytosol] + H+ [cytosol] + Phosphate [cytosol]
   Genes: k141_11_239 or (k141_11_237 and k141_11_239 and k141_18_528) or (k141_11_237 and k141_18_527 and k141_18_528) or (k141_11_239 and k141_11_267 and k141_18_528) or (k141_11_239 and k141_18_528 and k141_18_530) or (k141_18_527 and k141_18_528 and k141_18_530)
   MetaNetX MNXR95050

2. UDP-N-acetylmuramate:L-alanyl-gamma-D-glutamyl-meso-diaminopimelate-D-alanine ligase
   L-alanine-D-glutamate-meso-2,6-diaminoheptanedioate-D-alanine + ATP + UDP-N-acetylmuramate => ADP + H+ + Phosphate + UDP-N-acetylmuramoyl-L-alanyl-D-gamma-glutamyl-meso-2,6-diaminopimelate-D-alanine  (cytosol)
   Genes: k141_11_229
   MetaNetX MNXR143441

3. UDP-N-acetylmuramoyl-L-alanyl-D-gamma-glutamyl-meso-2,6-diaminopimelate-D-alanine L,D-carboxypeptidase
   H2O + UDP-N-acetylmuramoyl-L-alanyl-D-gamma-glutamyl-meso-2,6-diaminopimelate-D-alanine => D-Alanine + UDP-N-acetylmuramoyl-L-alanyl-D-gamma-glutamyl-meso-2,6-diaminopimelate  (cytosol)
   MetaNetX MNXR105116

4. D-alanine-D-alanine dipeptidase, EC 3.4.13.22
   D-Alanyl-D-alanine + H2O => 2 D-Alanine  (cytosol)
   Genes: k141_12_289
   Rhea 20661, 20662; KEGG R07651; MetaNetX MNXR95675

5. Murein L,D-endopeptidase (murein5px3p) (periplasm)
   H2O + Two disacharide linked murein units, pentapeptide corsslinked tripeptide (A2pm->A2pm) (middle of chain) => Two linked disacharide pentapeptide and tripeptide murein units (uncrosslinked, middle of chain)  (periplasm)
   MetaNetX MNXR143243

6. Murein lytic transglycosylase (murein4p3p) (periplasm)
   Two linked disacharide tetrapeptide and tripeptide murein units (uncrosslinked, middle of chain) => N-Acetyl-D-glucosamine(anhydrous)N-Acetylmuramyl-tripeptide + N-Acetyl-D-glucosamine(anhydrous)N-Acetylmuramyl-tetrapeptide  (periplasm)
   Genes: k141_10_32
   MetaNetX MNXR143246

7. N-Acetyl-D-glucosamine(anhydrous)N-Acetylmuramyl-tripeptide amidase (periplasm)
   N-Acetyl-D-glucosamine(anhydrous)N-Acetylmuramyl-tripeptide + H2O => L-alanine-D-glutamate-meso-2,6-diaminoheptanedioate + N-Acetyl-D-glucosamine(anhydrous)N-Acetylmuramic acid  (periplasm)
   MetaNetX MNXR95543

8. Tripeptide (LalaDgluMdap) transport via ABC system (periplasm)
   L-alanine-D-glutamate-meso-2,6-diaminoheptanedioate [periplasm] + ATP [cytosol] + H2O [cytosol] => L-alanine-D-glutamate-meso-2,6-diaminoheptanedioate [cytosol] + ADP [cytosol] + H+ [cytosol] + Phosphate [cytosol]
   Genes: k141_11_239 or (k141_11_237 and k141_11_239 and k141_18_528) or (k141_11_237 and k141_18_527 and k141_18_528) or (k141_11_239 and k141_11_267 and k141_18_528) or (k141_11_239 and k141_18_528 and k141_18_530) or (k141_18_527 and k141_18_528 and k141_18_530)
   MetaNetX MNXR94970

9. UDP-N-acetylmuramate:L-alanyl-gamma-D-glutamyl-meso-diaminopimelate ligase
   L-alanine-D-glutamate-meso-2,6-diaminoheptanedioate + ATP + UDP-N-acetylmuramate => ADP + H+ + Phosphate + UDP-N-acetylmuramoyl-L-alanyl-D-gamma-glutamyl-meso-2,6-diaminopimelate  (cytosol)
   Genes: k141_11_229
   MetaNetX MNXR143440

10. N-Acetyl-D-glucosamine(anhydrous)N-Acetylmuramyl-tetrapeptide L,D-carboxypeptidase (periplasmic)
   N-Acetyl-D-glucosamine(anhydrous)N-Acetylmuramyl-tetrapeptide + H2O => D-Alanine + N-Acetyl-D-glucosamine(anhydrous)N-Acetylmuramyl-tripeptide  (periplasm)
   MetaNetX MNXR95547

Genes: k141_11_239, k141_11_237, k141_18_528, k141_18_527, k141_11_267, k141_18_530, k141_12_289, k141_10_32, k141_11_229